Exchange and demand reactions in Roseburia sp. CAG:100 / Lachnospiraceae bacterium CIM:MAG 54 (metagenomic species pangenome msp_0074)
Subsystem of Gut microbiome atlas model msp_0074, a genome-scale metabolic model of Roseburia sp. CAG:100 / Lachnospiraceae bacterium CIM:MAG 54 (metagenomic species pangenome msp_0074). It holds 139 reactions.

Boundary reactions, boundary, both ways: Cl-; Cu2+; Mg; Ca2+; H2O; H2; Fe2+; fe3; L-Alanine; L-Arginine; L-Asparagine; L-Aspartate; L-Cysteine; L-Glutamate; L-Glutamine; L-Histidine; L-Isoleucine; L-Leucine; L-Lysine; L-Methionine; L-Phenylalanine; L-Threonine; L-Tryptophan; L-Tyrosine; L-Valine; Glycine; L-Proline; Mn2+; Co2+; Folate; H+; Zn2+; L-Serine.

Boundary reactions, boundary, enters the system: Sulfate; Phosphate; D-Glucose; Adenosine; AMP; Deoxyadenosine; Deoxycytidine; D-Ribose; Heme; HYXN; Inosine; LACT; L-Arabinose; Maltose; Niacin; Pyridoxal; Riboflavin; Sucrose; Thymidine; Thyminose; Uracil; Uridine; PAN; D-Fructose; D-Mannose; L-Rhamnose; beta D-Galactose; Starch; Melibiose.

Boundary reactions, boundary, closed by default: NH3; Nitrite; O2; Amylotriose; BIOT; Cytidine; Cytosine; D-Alanine; Deoxyguanosine; Deoxyinosine; Deoxyuridine; D-Serine; GLUM; Glycerol; GSH; Guanine; Homocysteine; L-Inositol; Ornithine; PPi; XAN; 5'-Deoxyadenosine; Calomide; Cbl; Citrate; Cys-Gly; Dulcose; Glycolaldehyde; Maltohexaose; Methanol; N-Acetyl-D-glucosamine; PM; Putrescine; Salicin; Sorbitol; Spermidine; Taurine; Thiamin; TRHL; Ursin; Oxidized glutathione; Adenine; Nicotinamide; D-Glutamate; N-Acetyl-D-mannosamine; Siroheme; Menaquinone 7; 2-Demethylmenaquinone 8; Menaquinone 8; Ubiquinone-8; Neu5Ac; Nicotinamide ribonucleotide; 1,2-Diacyl-sn-glycerol dioctadecanoyl; L-Fucose; Arabinan; Amylose; Melitose; H2O2; Sulfite.

Boundary reactions, boundary, leaves the system: Biomass; Butyrate; D-Lactate; Formate; L-Lactate; Propionate; CO2; Acetate; Succinate; (S,S)-2,3-Butanediol; H2S; Acetaldehyde; Choline; Acetoacetate; Formaldehyde; Fumarate; indol; Isovaleric acid.